# Arginine biosynthesis - Escherichia coli clone D i14
KEGG pathway elc00220
Organism: Escherichia coli clone D i14 (Prokaryotes > Bacteria > Enterobacteria > Escherichia)
Projected from a reference pathway through KEGG orthologs, so not all of it need apply to this organism.
Class: Metabolism > Amino acid metabolism

## Ornithine biosynthesis, glutamate => ornithine (module M00028, complete in this genome)
(1) L-Glutamate => N-Acetyl-L-glutamate. Acetyl-CoA + L-Glutamate <=> CoA + N-Acetyl-L-glutamate (R00259, EC 2.3.1.1). Catalysed by amino-acid N-acetyltransferase: argA (i14_3134).
(2) N-Acetyl-L-glutamate => N-Acetyl-L-glutamate 5-phosphate. ATP + N-Acetyl-L-glutamate <=> ADP + N-Acetyl-L-glutamate 5-phosphate (R02649, EC 2.7.2.8). Catalysed by acetylglutamate kinase: argB (i14_4509).
(3) N-Acetyl-L-glutamate 5-phosphate => N-Acetyl-L-glutamate 5-semialdehyde. N-Acetyl-L-glutamate 5-semialdehyde + Orthophosphate + NADP+ <=> N-Acetyl-L-glutamate 5-phosphate + NADPH + H+ (R03443, EC 1.2.1.38). Catalysed by N-acetyl-gamma-glutamyl-phosphate reductase: argC (i14_4508).
(4) N-Acetyl-L-glutamate 5-semialdehyde => N-Acetylornithine. N-Acetylornithine + 2-Oxoglutarate <=> N-Acetyl-L-glutamate 5-semialdehyde + L-Glutamate (R02283, EC 2.6.1.11). Catalysed by acetylornithine/N-succinyldiaminopimelate aminotransferase: argD (i14_3806).
(5) N-Acetylornithine => L-Ornithine. N-Acetylornithine + H2O <=> Acetate + L-Ornithine (R00669, EC 3.5.1.16). Catalysed by acetylornithine deacetylase: argE (i14_4507).

## Arginine biosynthesis, ornithine => arginine (module M00844, complete in this genome)
(1) Carbamoyl phosphate + L-Ornithine => L-Citrulline. Carbamoyl phosphate + L-Ornithine <=> Orthophosphate + L-Citrulline (R01398, EC 2.1.3.3). Catalysed by ornithine carbamoyltransferase: i14_4853, argI (i14_4858).
(2) L-Citrulline + L-Aspartate => N-(L-Arginino)succinate. ATP + L-Citrulline + L-Aspartate <=> AMP + Diphosphate + N-(L-Arginino)succinate (R01954, EC 6.3.4.5). Catalysed by argininosuccinate synthase: argG (i14_3616).
(3) N-(L-Arginino)succinate => L-Arginine + Fumarate. N-(L-Arginino)succinate <=> Fumarate + L-Arginine (R01086, EC 4.3.2.1). Catalysed by argininosuccinate lyase: argH (i14_4510).

## Ornithine-ammonia cycle (module M00978, partly present)
(1) Ammonia => L-Glutamine. ATP + L-Glutamate + Ammonia <=> ADP + Orthophosphate + L-Glutamine (R00253, EC 6.3.1.2). Catalysed by glutamine synthetase: glnA (i14_4412).
(2) L-Glutamine => Carbamoyl phosphate. 2 ATP + L-Glutamine + HCO3- + H2O <=> 2 ADP + Orthophosphate + L-Glutamate + Carbamoyl phosphate (R00575, EC 6.3.5.5). Catalysed by carbamoyl-phosphate synthase large subunit: carB (i14_0034); carbamoyl-phosphate synthase small subunit: carA (i14_0033).
(3) Carbamoyl phosphate => L-Citrulline. Reaction R01398 (i14_4853, argI), as in step 1 of module M00844.
(4) L-Citrulline => N-(L-Arginino)succinate. Reaction R01954 (argG), as in step 2 of module M00844.
(5) N-(L-Arginino)succinate => L-Arginine. Reaction R01086 (argH), as in step 3 of module M00844.
(6) L-Arginine => CO2 + Ammonia. Reaction R13308. No gene is listed for this step.

## Further reactions
  N-Acetyl-L-citrulline => L-Citrulline. N-Acetyl-L-citrulline + H2O <=> Acetate + L-Citrulline (R09107, EC 3.5.1.16). Catalysed by acetylornithine deacetylase: argE.
  Ammonia <=> Carbamoyl phosphate. ATP + Ammonia + HCO3- <=> ADP + Carbamoyl phosphate + H2O (R00150, EC 2.7.2.2). Catalysed by carbamate kinase: i14_0428, arcC (i14_0611), yqeA (i14_3171), i14_4359, i14_4854.
  L-Glutamate <=> Ammonia. L-Glutamate + NADP+ + H2O <=> 2-Oxoglutarate + Ammonia + NADPH + H+ (R00248, EC 1.4.1.4). Catalysed by glutamate dehydrogenase (NADP+): gdhA (i14_1981).
  L-Arginine <=> L-Citrulline. L-Arginine + H2O <=> L-Citrulline + Ammonia (R00552, EC 3.5.3.6). Catalysed by arginine deiminase: i14_4855.
  L-Glutamine => Ammonia. L-Glutamine + H2O <=> L-Glutamate + Ammonia (R00256, EC 3.5.1.2, 6.3.5.5). Catalysed by glutaminase: ybaS (i14_0581), yneH (i14_1768); carbamoyl-phosphate synthase large subunit: carB; carbamoyl-phosphate synthase small subunit: carA.
  2-Oxoglutarate => L-Glutamate. L-Alanine + 2-Oxoglutarate <=> Pyruvate + L-Glutamate (R00258, EC 2.6.1.2). Catalysed by alanine-synthesizing transaminase: i14_2630.
  2-Oxoglutarate => L-Glutamate. L-Aspartate + 2-Oxoglutarate <=> Oxaloacetate + L-Glutamate (R00355, EC 2.6.1.1). Catalysed by aspartate aminotransferase: aspC (i14_0979).

## Compounds on the reference map, across all species
CO2; Ammonia; L-Glutamate; 2-Oxoglutarate; L-Aspartate; L-Arginine; L-Glutamine; L-Ornithine; Urea; Fumarate; Carbamoyl phosphate; L-Citrulline; N-Acetylornithine; N-Acetyl-L-glutamate; Urea-1-carboxylate; N-Acetyl-L-glutamate 5-semialdehyde; N-(L-Arginino)succinate; N-Acetyl-L-glutamate 5-phosphate; N-Acetyl-L-citrulline; LysW-L-glutamate; LysW-L-glutamyl 5-phosphate; LysW-L-glutamate 5-semialdehyde; LysW-L-ornithine

## Modules complete in this genome
  Ornithine biosynthesis, glutamate => ornithine (M00028)
  Arginine biosynthesis, ornithine => arginine (M00844)

## Related pathways
  Citrate cycle (TCA cycle); Pyrimidine metabolism; Alanine, aspartate and glutamate metabolism; Arginine and proline metabolism; D-Amino acid metabolism; Nitrogen metabolism
